One subsystem of 2702.423 (emmamglass/bacterialvaginosis_interactions), a genome-scale metabolic model of Gardnerella vaginalis: 9 reactions and 6 genes.
The model file names no subsystems; reactions are grouped by the subsystem or pathway that their identifiers have in BiGG, VMH, KEGG or MetaCyc, so a group may be only a fragment of its pathway.
Gene identifiers with a prefix, such as gvg:HMPREF0421_20896, appear to be sequence matches in KEGG and can belong to other species.

1. Acetolactate Synthase, EC 2.2.1.6
   2 Pyruvate + H+ => ALCTT + CO2  (cytosol)
   Genes: gvg:HMPREF0421_20896

2. CoA:apo-[acyl-carrier-protein] pantetheinephosphotransferase, EC 2.7.8.-, 2.7.8.7
   apo-ACP + CoA <=> Adenosine 3-5-bisphosphate + ACP  (cytosol)
   Genes: gvg:HMPREF0421_21225

3. ATP:pantothenate 4'-phosphotransferase, EC 2.7.1.33, 2.7.1.34
   Pantetheine + ATP <=> Phosphopantetheine + ADP + H+  (cytosol)
   Genes: gvg:HMPREF0421_20922

4. Pantetheine-Phosphate Adenylyltransferase, EC 2.7.7.3
   Phosphopantetheine + ATP => Dephospho-CoA + PPi  (cytosol)
   Genes: gvh:HMPREF9231_0402

5. Dephospho-Coa Kinase, EC 2.7.1.24
   ATP + Dephospho-CoA => ADP + CoA + H+  (cytosol)
   Genes: gvg:HMPREF0421_20978

6. ATP:pantothenate 4'-phosphotransferase, EC 2.7.1.33
   N-Pantothenoylcysteine + ATP <=> (R)-4'-Phosphopantothenoyl-L-cysteine + ADP + H+  (cytosol)
   Genes: gvg:HMPREF0421_20922

7. (R)-Pantoate:NADP+ 2-oxidoreductase, EC 1.1.1.169
   Pantoate + NADP <=> 2-Dehydropantoate + NADPH + H+  (cytosol)
   Genes: gvg:HMPREF0421_20203

8. (R)-pantetheine amidohydrolase, EC 3.5.1.92
   H2O + Pantetheine <=> PAN + Cysteamine  (cytosol)

9. ATP:pantothenate 4'-phosphotransferase, EC 2.7.1.33
   PAN + ATP <=> 4-phosphopantothenate + ADP + H+  (cytosol)
   Genes: gvg:HMPREF0421_20922

Genes: gvg:HMPREF0421_20896, gvh:HMPREF9231_0402, gvg:HMPREF0421_21225, gvg:HMPREF0421_20922, gvg:HMPREF0421_20203, gvg:HMPREF0421_20978

Subsystem: Pantothenate and CoA biosynthesis